iCBI676_SEED_model (TrinhLab/ctherm-gem): Reactions with no subsystem (part 2 of 2)
Organism: an organism or community that the file does not name
193 reactions and 224 genes.

- 3-Hydroxybutanoyl-CoA + NADP => Acetoacetyl-CoA + NADPH + 2 H+ in the cytosol_0. S 3 Hydroxybutanoyl CoA NADP plus oxidoreductase, encoded by CLO1313_RS06515_CDS_1.
- 2 rdxr + H+ + NAD => 2 rdxo + NADH in the cytosol_0. CustomReaction, encoded by CLO1313_RS10295_CDS_1.
- D-fructose-6-phosphate + PPi => Phosphate + D-fructose-1,6-bisphosphate + H+ in the cytosol_0. diphosphate D fructose 6 phosphate 1 phosphotransferase, encoded by CLO1313_RS05090_CDS_1 or CLO1313_RS09485_CDS_1 or CLO1313_RS05115_CDS_1 or CLO1313_RS05100_CDS_1.
- NADPH + NH3 + L-2-Amino-6-oxopimelate + H+ => H2O + meso-2,6-Diaminopimelate + NADP in the cytosol_0. meso 2 6 diaminoheptanedioate NADP plus oxidoreductase deaminating (EC 1.4.1.16), encoded by CLO1313_RS06575_CDS_1.
- Siroheme + 3 H+ => Sirochlorin + Fe2+ in the cytosol_0. CustomReaction, encoded by CLO1313_RS00580_CDS_1.
- ACTN + NADH + H+ => BDOH + NAD in the cytosol_0. R Butane 2 3 diol NAD plus oxidoreductase, encoded by unknown gene.
- Nicotinate ribonucleotide + ATP => PPi + Deamido-NAD in the cytosol_0. ATP nicotinamide nucleotide adenylyltransferase, encoded by CLO1313_RS05180_CDS_1.
- L-Histidinol + NAD => NADH + H+ + L-Histidinal in the cytosol_0. L Histidinol NAD plus oxidoreductase, encoded by CLO1313_RS02135_CDS_1.
- L-Histidinal + NAD + H2O => 2 H+ + L-Histidine + NADH in the cytosol_0. L histidinal NAD plus oxidoreductase, encoded by CLO1313_RS02135_CDS_1.
- H2O + Cephalosporin C => Acetate + Deacetylcephalosporin C + H+ in the cytosol_0. Cephalosporin C acetylhdrolase (EC 3.1.1.41), encoded by CLO1313_RS03130_CDS_1.
- Hydracrylic acid + H+ + ATP + CoA => ADP + Phosphate + 3-Hydroxypropanoyl-CoA in the cytosol_0. R03157, encoded by CLO1313_RS10635_CDS_1 or CLO1313_RS10090_CDS_1 or CLO1313_RS03505_CDS_1 or CLO1313_RS13085_CDS_1.
- H+ + UDP-N-acetylglucosamine enolpyruvate + NADH => NAD + UDP-MurNAc in the cytosol_0. UDP N acetylmuramate NADP plus oxidoreductase, encoded by CLO1313_RS10735_CDS_1.
- UroporphyrinogenIII + 2 S-Adenosyl-L-methionine => 2 S-Adenosyl-homocysteine + Sirohydrochlorin + 2 H+ in the cytosol_0. CustomReaction, encoded by CLO1313_RS00590_CDS_1.
- D-Tagatose 6-phosphate + CTP => D-Tagatose 1,6-biphosphate + CDP + H+ in the cytosol_0. CTP D Tagatose 6 phosphate 1 phosphotransferase, encoded by CLO1313_RS05090_CDS_1 or CLO1313_RS09485_CDS_1.
- UTP + D-Tagatose 6-phosphate => H+ + UDP + D-Tagatose 1,6-biphosphate in the cytosol_0. UTP D Tagatose 6 phosphate 1 phosphotransferase, encoded by CLO1313_RS05090_CDS_1 or CLO1313_RS09485_CDS_1.
- D-Tagatose 6-phosphate + ITP => H+ + IDP + D-Tagatose 1,6-biphosphate in the cytosol_0. ITP D Tagatose 6 phosphate 1 phosphotransferase, encoded by CLO1313_RS05090_CDS_1 or CLO1313_RS09485_CDS_1.
- 4-Trimethylammoniobutanal + NAD + H2O => gamma-butyrobetaine + 2 H+ + NADH in the cytosol_0. 4 Trimethylammoniobutanal NAD plus 1 oxidoreductase (EC 1.2.1.47), encoded by CLO1313_RS14795_CDS_1.
- H2O + LacCer => Galactose + Glucocerebroside in the cytosol_0. beta D Galactosyl 1 4 beta D glucosylceramide galactohydrolase, encoded by CLO1313_RS14535_CDS_1.
- CDP-4-dehydro-6-deoxy-D-glucose + NADPH + H+ => CDP-4-dehydro-3,6-dideoxy-D-glucose + H2O + NADP in the cytosol_0. CDP 4 dehydro 3 6 dideoxy D glucose NADP plus 3 oxydoreductase, encoded by CLO1313_RS00755_CDS_1.
- Citramalate => H2O + Citraconate in the cytosol_0. CustomReaction, encoded by CLO1313_RS14655_CDS_1 or CLO1313_RS14650_CDS_1.
- Glutaconyl-1-CoA + H2O => 2-Hydroxyglutaryl-CoA in the cytosol_0. R03937, encoded by CLO1313_RS15230_CDS_1 or CLO1313_RS01215_CDS_1 or CLO1313_RS14765_CDS_1 or CLO1313_RS03370_CDS_1.
- NAD => NADH + H+ in the cytosol_0. CustomReaction, encoded by CLO1313_RS00580_CDS_1.
- H2O + N-Acetylmuramoyl-Ala => L-Alanine + N-Acetylmuramate in the cytosol_0. N Acetylmuramoyl Ala amidohydrolase (EC 3.5.1.28), encoded by CLO1313_RS12060_CDS_1 or CLO1313_RS05990_CDS_1 or CLO1313_RS12550_CDS_1 or CLO1313_RS06095_CDS_1 or CLO1313_RS10375_CDS_1 or CLO1313_RS13325_CDS_1 or CLO1313_RS00245_CDS_1.
- tetrahydrodipicolinate + NADP => NADPH + H+ + Dihydrodipicolinate in the cytosol_0. 2 3 4 5 Tetrahydrodipicolinate NADP plus oxidoreductase, encoded by CLO1313_RS06365_CDS_1 or CLO1313_RS05540_CDS_1.
- NeuNGc + CTP => PPi + CMP-NeuNGc + H+ in the cytosol_0. CTP N glycoloylneuraminate cytidylyltransferase, encoded by CLO1313_RS01160_CDS_1.
- H2O + 7,8-Dihydroneopterin 3'-triphosphate => 2,5-Diamino-6-(5'-triphosphoryl-3',4'-trihydroxy-2'-oxopentyl)- amino-4-oxopyrimidine in the cytosol_0. 2 Amino 4 hydroxy 6 erythro 1 2 3 trihydroxypropyl dihydropteridine triphosphate hydrolase, encoded by CLO1313_RS14615_CDS_1.
- H2O + 3-Ketolactose => 3-Keto-beta-D-galactose + D-Glucose in the cytosol_0. CustomReaction, encoded by CLO1313_RS14535_CDS_1.
- D-Glucose + GTP => GDP + D-glucose-6-phosphate + H+ in the cytosol_0. CustomReaction, encoded by CLO1313_RS02480_CDS_1 or CLO1313_RS09260_CDS_1.
- D-Glucose => in the cytosol_0. CustomReaction, encoded by unknown gene.
- H2O + 5-Hydroxyindoleacetaldehyde + NAD => NADH + 5-Hydroxyindoleacetate + 2 H+ in the cytosol_0. 5 Hydroxyindoleacetaldehyde NAD plus oxidoreductase, encoded by CLO1313_RS14795_CDS_1.
- NAD + hexadecanoyl-acp => H+ + (2E)-Hexadecenoyl-[acp] + NADH in the cytosol_0. Hexadecanoyl acyl carrier protein malonyl CoA C acyltransferasedecarboxylating oxoacyl and enoyl reducing, encoded by CLO1313_RS03725_CDS_1.
- Parapyruvate => H2O + 4-Methylene-2-oxoglutarate in the cytosol_0. R05078, encoded by CLO1313_RS15230_CDS_1 or CLO1313_RS01215_CDS_1 or CLO1313_RS14765_CDS_1.
- H2O + 4-Sulfolactone => Maleylacetate + Sulfite + H+ in the cytosol_0. R05420, encoded by CLO1313_RS05460_CDS_1.
- Sulfite + 3 H+ + 3 NADPH => 3 NADP + H2S + 3 H2O in the cytosol_0. hydrogen sulfide NADP plus oxidoreductase, encoded by CLO1313_RS13285_CDS_1 or CLO1313_RS13290_CDS_1 or CLO1313_RS13385_CDS_1.
- H2O + 6-Carboxyhex-2-enoyl-CoA => 3-Hydroxypimelyl-CoA in the cytosol_0. R05601, encoded by CLO1313_RS15230_CDS_1 or CLO1313_RS01215_CDS_1 or CLO1313_RS14765_CDS_1.
- H2O + 6-Hydroxycyclohex-1-enecarbonyl-CoA => 2,6-Dihydroxycyclohexane-1-carboxyl-CoA in the cytosol_0. rxn03881, encoded by CLO1313_RS15230_CDS_1 or CLO1313_RS01215_CDS_1 or CLO1313_RS14765_CDS_1.
- Farnesylfarnesylgeraniol + 1-4-Dihydroxy-2-naphthoate => CO2 + PPi + 2dmmq7 in the cytosol_0. CustomReaction, encoded by CLO1313_RS03015_CDS_1.
- ATP + CoA + H+ + Perillic acid => Perillyl-CoA + ADP + Phosphate in the cytosol_0. perillic acid CoA ligase ADP forming, encoded by CLO1313_RS10635_CDS_1 or CLO1313_RS10090_CDS_1 or CLO1313_RS03505_CDS_1 or CLO1313_RS13085_CDS_1.
- Perillyl-CoA + H2O => 2-Hydroxy-4-isopropenylcyclohexane-1-carboxyl-CoA in the cytosol_0. 2 hydroxy 4 isopropenylcyclohexane 1 carboxyl CoA hydro lyase, encoded by CLO1313_RS15230_CDS_1 or CLO1313_RS01215_CDS_1 or CLO1313_RS14765_CDS_1.
- H+ + CoA + (3R)-3-Isopropenyl-6-oxoheptanoate + ATP => Phosphate + ADP + (3R)-3-Isopropenyl-6-oxoheptanoyl-CoA in the cytosol_0. CustomReaction, encoded by CLO1313_RS10635_CDS_1 or CLO1313_RS10090_CDS_1 or CLO1313_RS03505_CDS_1 or CLO1313_RS13085_CDS_1.
- ATP + CoA + cis-2-Methyl-5-isopropylhexa-2,5-dienoic acid => cis-2-Methyl-5-isopropylhexa-2,5-dienoyl-CoA + AMP + PPi in the cytosol_0. cis 2 Methyl 5 isopropylhexa 2 5 dienoate CoA ligase, encoded by CLO1313_RS10635_CDS_1 or CLO1313_RS10090_CDS_1 or CLO1313_RS03505_CDS_1 or CLO1313_RS13085_CDS_1.
- trans-2-Methyl-5-isopropylhexa-2,5-dienoic acid + ATP + CoA => trans-2-Methyl-5-isopropylhexa-2,5-dienoyl-CoA + AMP + PPi in the cytosol_0. trans 2 Methyl 5 isopropylhexa 2 5 dienoate CoA ligase, encoded by CLO1313_RS10635_CDS_1 or CLO1313_RS10090_CDS_1 or CLO1313_RS03505_CDS_1 or CLO1313_RS13085_CDS_1.
- (3R)-3-Isopropenyl-6-oxoheptanoate + CoA + ATP => PPi + AMP + H2O + (3R)-3-Isopropenyl-6-oxoheptanoyl-CoA in the cytosol_0. CustomReaction, encoded by CLO1313_RS10635_CDS_1 or CLO1313_RS10090_CDS_1 or CLO1313_RS03505_CDS_1 or CLO1313_RS13085_CDS_1.
- 5-Hydroxyferuloyl-CoA + S-Adenosyl-L-methionine => S-Adenosyl-homocysteine + 2 H+ + Sinapoyl-CoA in the cytosol_0. S adenosyl L methionine caffeoyl CoA 3 O methyltransferase, encoded by CLO1313_RS06135_CDS_1.
- Methyl ecgonine + H2O => H+ + Ecgonine + Methanol in the cytosol_0. R06729, encoded by CLO1313_RS05460_CDS_1.
- Pseudoecgonine + CoA + ATP => Pseudoecgonyl-CoA + PPi + AMP in the cytosol_0. CustomReaction, encoded by CLO1313_RS10635_CDS_1 or CLO1313_RS10090_CDS_1 or CLO1313_RS03505_CDS_1 or CLO1313_RS13085_CDS_1.
- 5-Dehydroquinate + NADPH + H+ => Quinate + NADP in the cytosol_0. L quinate NADP plus 3 oxidoreductase, encoded by CLO1313_RS06920_CDS_1.
- H+ + 3-Dehydroshikimate + NADH => NAD + Shikimate in the cytosol_0. shikimate NAD plus 3 oxidoreductase, encoded by CLO1313_RS06920_CDS_1.
- 1,2-Bis(4-hydroxyphenyl)-2-propanol => H2O + 4,4'-Dihydroxy-alpha-methylstilbene in the cytosol_0. R06885, encoded by CLO1313_RS15230_CDS_1 or CLO1313_RS01215_CDS_1 or CLO1313_RS14765_CDS_1.
- H2O + UDP-N-acetyl-D-galactosamine + 2 NAD => 2 NADH + UDP-N-acetyl-D-galactosaminuronic acid + 3 H+ in the cytosol_0. R06894, encoded by CLO1313_RS15260_CDS_1.
- Naphthyl-2-methylene-succinyl-CoA + H2O => Naphthyl-2-hydroxymethyl-succinyl CoA in the cytosol_0. R06906, encoded by CLO1313_RS15230_CDS_1 or CLO1313_RS01215_CDS_1 or CLO1313_RS14765_CDS_1.
- H2O + 2-Hydroxy-3-methylbenzalpyruvate => 3-Methylsalicylaldehyde + Pyruvate in the cytosol_0. R06913, encoded by CLO1313_RS15230_CDS_1 or CLO1313_RS01215_CDS_1 or CLO1313_RS14765_CDS_1.
- NAD + 1-Naphthalenemethanol => H+ + NADH + 1-Naphthaldehyde in the cytosol_0. 1 hydroxymethylnaphthalene NAD plus oxidoreductase, encoded by CLO1313_RS09095_CDS_1.
- 2-Hydroxy-3-carboxybenzalpyruvate + H2O => 3-Formylsalicylic acid + Pyruvate in the cytosol_0. R06923, encoded by CLO1313_RS15230_CDS_1 or CLO1313_RS01215_CDS_1 or CLO1313_RS14765_CDS_1.
- NAD + (2-Naphthyl)methanol => H+ + NADH + 2-Naphthaldehyde in the cytosol_0. 2 naphthylmethanol NAD plus oxidoreductase, encoded by CLO1313_RS09095_CDS_1.
- 2-Hydroxy-4-hydroxymethylbenzalpyruvate + H2O => 4-Hydroxymethylsalicylaldehyde + Pyruvate in the cytosol_0. R06934, encoded by CLO1313_RS15230_CDS_1 or CLO1313_RS01215_CDS_1 or CLO1313_RS14765_CDS_1.
- 5-Carboxy-2-pentenoyl-CoA + H2O => (3S)-3-Hydroxyadipyl-CoA + H+ in the cytosol_0. 3S 3 hydroxyacyl CoA hydro lyase, encoded by CLO1313_RS11745_CDS_1.
- ATP + CoA + Adipate => PPi + AMP + Adipyl-CoA in the cytosol_0. R06944, encoded by CLO1313_RS10635_CDS_1 or CLO1313_RS10090_CDS_1 or CLO1313_RS03505_CDS_1 or CLO1313_RS13085_CDS_1.
- C-terminal Gly-Gly residue + ATP => Adenylated-ThiS-Proteins + PPi in the cytosol_0. CustomReaction, encoded by CLO1313_RS08215_CDS_1 or CLO1313_RS00645_CDS_1.
- L-Cysteine + -Cys- => 3-disulfanylalanine residue + L-Alanine in the cytosol_0. CustomReaction, encoded by CLO1313_RS07595_CDS_1 or CLO1313_RS05835_CDS_1.
- hexadecanoyl-acp + Malonyl-acyl-carrierprotein- => 3-Oxostearoyl-[acp] + ACP + CO2 in the cytosol_0. CustomReaction, encoded by CLO1313_RS06525_CDS_1 or CLO1313_RS10625_CDS_1 or CLO1313_RS06505_CDS_1 or CLO1313_RS10640_CDS_1 or CLO1313_RS10650_CDS_1.
- NADPH + 3-Oxostearoyl-[acp] + 2 H+ => NADP + R-3-Hydroxyoctadecanoyl-acyl-carrierprotein- in the cytosol_0. CustomReaction, encoded by CLO1313_RS06515_CDS_1 or CLO1313_RS11540_CDS_1.
- trans-octadec-2-enoyl-[acyl-carrier protein] + NADH => NAD + Stearoyl-[acyl-carrier protein] in the cytosol_0. CustomReaction, encoded by CLO1313_RS03725_CDS_1.
- CoA + ATP + Cyclopropanecarboxylate + H+ => Cyclopropanecarboxyl-CoA + Phosphate + ADP in the cytosol_0. R07828, encoded by CLO1313_RS10635_CDS_1 or CLO1313_RS10090_CDS_1 or CLO1313_RS03505_CDS_1 or CLO1313_RS13085_CDS_1.
- 2 GTP => 2 PPi + 2 H+ + cdiGMP in the cytosol_0. GTP GTP guanylyltransferase, encoded by CLO1313_RS04985_CDS_1 or CLO1313_RS14485_CDS_1 or CLO1313_RS07105_CDS_1 or CLO1313_RS12555_CDS_1 or CLO1313_RS06790_CDS_1 or CLO1313_RS09895_CDS_1 or CLO1313_RS10590_CDS_1 or CLO1313_RS10655_CDS_1.
- (2E)-5-Methylhexa-2,4-dienoyl-CoA + H2O => 3-Hydroxy-5-methylhex-4-enoyl-CoA in the cytosol_0. 3 hydroxy 5 methylhex 4 enoyl CoA hydro lyase, encoded by CLO1313_RS11745_CDS_1.
- ATP + 5-Fluorouridine => 5-Fluorouridine monophosphate + ADP in the cytosol_0. ATP 5 fluorouridine 5 phosphotransferase, encoded by CLO1313_RS09560_CDS_1.
- Ribose => beta-D-Ribofuranose in the cytosol_0. D ribose pyranase, encoded by CLO1313_RS09235_CDS_1.
- L-Serine + H4MPT => H2O + 5,10-Methylenetetrahydromethanopterin + Glycine in the cytosol_0. CustomReaction, encoded by CLO1313_RS05865_CDS_1.
- H2O + 4hp4hob => Quinol + 4-Hydroxybenzoate + H+ in the cytosol_0. CustomReaction, encoded by CLO1313_RS05460_CDS_1.
- ATP + tRNA-precursors + 2 CTP => 3 PPi + a tRNA containing a 3' CCA end in the cytosol_0. CustomReaction, encoded by CLO1313_RS04405_CDS_1 or CLO1313_RS07765_CDS_1.
- tRNA-precursors + CTP => PPi + trnacyt + H+ in the cytosol_0. CustomReaction, encoded by CLO1313_RS04405_CDS_1 or CLO1313_RS07765_CDS_1.
- trnacyt + CTP + H+ => PPi + 6 H2O + trnacc in the cytosol_0. CustomReaction, encoded by CLO1313_RS04405_CDS_1 or CLO1313_RS07765_CDS_1.
- ATP + 6 H2O + trnacc => a tRNA containing a 3' CCA end + PPi in the cytosol_0. CustomReaction, encoded by CLO1313_RS04405_CDS_1 or CLO1313_RS07765_CDS_1.
- H+ + NADH + ACTN => NAD + (S,S)-2,3-Butanediol in the cytosol_0. S S butane 2 3 diol NAD plus oxidoreductase, encoded by unknown gene.
- GDP + 1,3-Bisphospho-D-glycerate => GTP + 3-Phosphoglycerate in the cytosol_0. GTP 3 phospho D glycerate 1 phosphotransferase (EC 2.7.2.10), encoded by CLO1313_RS10610_CDS_1.
- 2 fe3 + NADH => NAD + H+ + 2 Fe2+ in the cytosol_0. Fe2 plus NAD plus oxidoreductase, encoded by unknown gene.
- L-Phenylalanine => (E)-Cinnamate + NH3 in the cytosol_0. L phenylalanine ammonia lyase trans cinnamate forming, encoded by unknown gene.
- (E)-Cinnamate + H+ + NADH => NAD + Phenylpropanoate in the cytosol_0. phenylpropanoate NAD plus delta2 oxidoreductase, encoded by CLO1313_RS02780_CDS_1.
- NAD + 2 L-Cysteine => H+ + L-Cystine + NADH in the cytosol_0. CustomReaction, encoded by unknown gene.
- H2O + hexadecanoyl-acp => Palmitate + H+ + ACP in the cytosol_0. Oleoyl acyl carrier protein hydrolase, encoded by unknown gene.
- NADP + (R)-1,2-Propanediol => L-Lactaldehyde + H+ + NADPH in the cytosol_0. CustomReaction, encoded by unknown gene.
- (R)-1,2-Propanediol => H2O + Propanal in the cytosol_0. CustomReaction, encoded by unknown gene.
- Cephalosporin C + CoA => Deacetylcephalosporin C + Acetyl-CoA in the cytosol_0. acetyl CoA deacetylcephalosporin C O acetyltransferase (EC 2.3.1.175), encoded by unknown gene.
- ATP + L-Fucose => L-Fuculose1-phosphate + ADP + H+ in the cytosol_0. CustomReaction, encoded by unknown gene.
- GTP + L-Fuculose1-phosphate => PPi + GDP-L-fucose in the cytosol_0. CustomReaction, encoded by unknown gene.
- AIR + CO2 => 5'-Phosphoribosyl-4-carboxy-5-aminoimidazole + H+ in the cytosol_0. 1 5 phospho D ribosyl 5 amino 4 imidazolecarboxylate carboxy lyase (EC 4.1.1.21), encoded by CLO1313_RS09365_CDS_1 or CLO1313_RS05140_CDS_1.
- Glycyl-tRNA(Gly) + H+ + Undecaprenyl-diphospho-N-acetylmuramoyl-(N-acetylglucosamine)-L-alanyl-D-isoglutaminyl-L-lysyl-D-alanyl-D-alanine => Und-PP-MurNAc-(GlcNAc)-L-Ala-D-isoglutaminyl-L-Lys-(Gly)-D-Ala-D-Ala + tRNA(Gly) in the cytosol_0. CustomReaction, encoded by unknown gene.
- Undecaprenyl-diphospho-N-acetylmuramoyl-(N-acetylglucosamine)-L-alanyl-gamma-D-glutamyl-L-lysyl-D-alanyl-D-alanine + L-Alanyl-tRNA + 2 H+ => tRNA(Ala) + Undecaprenyl-diphospho-N-acetylmuramoyl-(N-acetylglucosamine)-L-alanyl-gamma-D-glutamyl-L-lysyl-(L-alanyl)-D-alanyl-D-alanine in the cytosol_0. CustomReaction, encoded by unknown gene.
- Undecaprenyl-diphospho-N-acetylmuramoyl--N-acetylglucosamine-L-ala-D-glu-meso-2-6-diaminopimeloyl-D-ala-D-ala => Bactoprenyl diphosphate + peptido_BS in the cytosol_0. CustomReaction, encoded by unknown gene.
- Bactoprenyl diphosphate + H2O => Undecaprenylphosphate + Phosphate + 2 H+ in the cytosol_0. undecaprenyl diphosphate phosphohydrolase, encoded by CLO1313_RS15125_CDS_1.
- UDPMurAc(oyl-L-Ala-D-gamma-Glu-L-Lys-D-Ala-D-Ala) + Undecaprenylphosphate => UMP + MurAc(oyl-L-Ala-D-gamma-Glu-L-Lys-D-Ala-D-Ala)-diphospho- undecaprenol in the cytosol_0. UDPMurAcoyl L Ala D gamma Glu L Lys D Ala D Ala undecaprenyl phosphate phospho N acetylmuramoyl pentapeptide transferase, encoded by CLO1313_RS06300_CDS_1.
- Undecaprenylphosphate + UDP-N-acetylmuramoyl-L-alanyl-D-glutamyl-6-carboxy-L-lysyl-D-alanyl- D-alanine => UMP + Undecaprenyl-diphospho-N-acetylmuramoyl-L-alanyl-D-glutamyl-meso-2-6-diaminopimeloyl-D-alanyl-D-alanine in the cytosol_0. UDP N acetylmuramoyl L alanyl gamma D glutamyl meso 2 6 diaminopimeloyl D alanyl D alanine undecaprenyl phosphate phospho N acetylmuramoyl pentapeptide transferase, encoded by CLO1313_RS06300_CDS_1.
- 30 UDP-N-acetyl-D-galactosamine + 30 UDP-glucose + 30 H2O => 30 H+ + 30 UMP + tcam + 30 UDP in the cytosol_0. CustomReaction, encoded by unknown gene.
- Phosphate + Cellohexaose => Glucose-1-phosphate + Cellopentaose in the cytosol_0. CustomReaction, encoded by CLO1313_RS09440_CDS_1.
- Glucose-1-phosphate => in the cytosol_0. CustomReaction, encoded by unknown gene.
- Cellopentaose + Phosphate => Cellotetraose + Glucose-1-phosphate in the cytosol_0. CustomReaction, encoded by CLO1313_RS09440_CDS_1.
- Cellotetraose + Phosphate => Cellotriose + Glucose-1-phosphate in the cytosol_0. CustomReaction, encoded by CLO1313_RS09440_CDS_1.
- Phosphate + Cellotriose => CELB + Glucose-1-phosphate in the cytosol_0. CustomReaction, encoded by CLO1313_RS09440_CDS_1.
- 2 Phosphate + Na+ => PPi + H2O in the cytosol_0. CustomReaction, encoded by CLO1313_RS04240_CDS_1.
- Propionate + ATP => PPi + Propionyladenylate in the cytosol_0. ATP propanoate adenylyltransferase, encoded by CLO1313_RS06035_CDS_1 or CLO1313_RS08515_CDS_1.
- NADP + Isocitrate => Oxalosuccinate + NADPH + H+ in the cytosol_0. Isocitrate NADP plus oxidoreductase, encoded by CLO1313_RS09840_CDS_1.
- Oxalosuccinate + H+ => 2-Oxoglutarate + CO2 in the cytosol_0. oxalosuccinate carboxy lyase 2 oxoglutarate forming, encoded by CLO1313_RS09840_CDS_1.
- 3-Sulfinoalanine + 2-Oxoglutarate => 3-Sulfinopyruvate + L-Glutamate in the cytosol_0. 3 sulfino L alanine 2 oxoglutarate aminotransferase, encoded by CLO1313_RS07420_CDS_1 or CLO1313_RS09395_CDS_1 or CLO1313_RS01930_CDS_1 or CLO1313_RS08370_CDS_1.
- PPi + Sedoheptulose7-phosphate => Sedoheptulose 1,7-bisphosphate + Phosphate in the cytosol_0. CustomReaction, encoded by CLO1313_RS05090_CDS_1.
- H2O + ATP => Phosphate + ADP + H+ in the cytosol_0. ATP phosphohydrolase (EC 3.6.1.3, 3.6.3.15, 3.6.3.50, 3.6.3.51, 3.6.3.52, 3.6.4.1, 3.6.4.10, 3.6.4.11, 3.6.4.12, 3.6.4.13, 3.6.4.2, 3.6.4.4, 3.6.4.5, 3.6.4.6, 3.6.4.7, 3.6.4.8, 3.6.4.9), encoded by CLO1313_RS09225_CDS_1 or CLO1313_RS02620_CDS_1.
- Na+ => in the cytosol_0. CustomReaction, encoded by unknown gene.
- NADPH + 2-Methylbutanal + H+ => 2-methyl-1-butanol + NADP in the cytosol_0. aldehyde dehydrogenase 2 methylbutanol NADP, encoded by CLO1313_RS09095_CDS_1.
- 2-methyl-1-butanol => in the cytosol_0. CustomReaction, encoded by unknown gene.
- H+ + NADH + 3-Methylbutanal => NAD + Isoamyl alcohol in the cytosol_0. 3 Methylbutanol NADP oxidoreductase, encoded by CLO1313_RS09095_CDS_1.
- Isoamyl alcohol => in the cytosol_0. CustomReaction, encoded by unknown gene.
- Tetrahydrofolate => in the cytosol_0. CustomReaction, encoded by unknown gene.
- ATP + H2O => ADP + H+ + Phosphate in the cytosol_0. ATP phosphohydrolase (EC 3.6.1.3, 3.6.3.15, 3.6.3.50, 3.6.3.51, 3.6.3.52, 3.6.4.1, 3.6.4.10, 3.6.4.11, 3.6.4.12, 3.6.4.13, 3.6.4.2, 3.6.4.4, 3.6.4.5, 3.6.4.6, 3.6.4.7, 3.6.4.8, 3.6.4.9), encoded by unknown gene.
- L-Fucose => in the cytosol_0. CustomReaction, encoded by unknown gene.
- H2O + ATP => Phosphate + ADP + H+ in the cytosol_0. ATP phosphohydrolase (EC 3.6.1.3, 3.6.3.15, 3.6.3.50, 3.6.3.51, 3.6.3.52, 3.6.4.1, 3.6.4.10, 3.6.4.11, 3.6.4.12, 3.6.4.13, 3.6.4.2, 3.6.4.4, 3.6.4.5, 3.6.4.6, 3.6.4.7, 3.6.4.8, 3.6.4.9), encoded by unknown gene.
- H2O + ATP => Phosphate + ADP + H+ in the cytosol_0. ATP phosphohydrolase (EC 3.6.1.3, 3.6.3.15, 3.6.3.50, 3.6.3.51, 3.6.3.52, 3.6.4.1, 3.6.4.10, 3.6.4.11, 3.6.4.12, 3.6.4.13, 3.6.4.2, 3.6.4.4, 3.6.4.5, 3.6.4.6, 3.6.4.7, 3.6.4.8, 3.6.4.9), encoded by unknown gene.
- Sorbitol => in the cytosol_0. CustomReaction, encoded by unknown gene.
- D-Fructose => in the cytosol_0. CustomReaction, encoded by unknown gene.
- Citrate => in the cytosol_0. CustomReaction, encoded by unknown gene.
- NADH + H+ + Fumarate => Succinate + NAD in the cytosol_0. succinate NAD plus oxidoreductase, encoded by unknown gene.